Path2Models BMID000000141220: D-Arginine and D-ornithine metabolism
Organism: Escherichia coli O81 (strain ED1a)
1 reaction.
The model assigns no subsystems; reactions are grouped by the KEGG pathway of their KEGG reaction, so a group may be only a fragment of its pathway. Arrows are two-way because the pipeline did not curate directions.

1. ornithine racemase, EC 5.1.1.10, 5.1.1.12, 5.1.1.9
   L-ornithinium(1+) <-> D-ornithinium(1+)  (intracellular)
   KEGG R00672